One subsystem of 390333.13 (Tjmoutinho/Lactobacillus), a genome-scale metabolic model of Lactobacillus delbrueckii subsp. bulgaricus ATCC 11842 = JCM 1002: 7 reactions and 22 genes.
The model file names no subsystems; reactions are grouped by the subsystem or pathway that their identifiers have in BiGG, VMH, KEGG or MetaCyc, so a group may be only a fragment of its pathway.

1. (R)-Lactate:ferricytochrome-c 2-oxidoreductase, EC 1.1.2.4
   2 Cytochrome c3+ + D-Lactate <-> Pyruvate + 2 H+ + 2 Cytochrome c2+  (cytosol)
   Genes: 390333_._13_._peg_._1447 or 390333_._13_._peg_._1571 or 390333_._13_._peg_._679

2. Pyruvate:oxygen 2-oxidoreductase (phosphorylating), EC 1.2.3.3
   O2 + Phosphate + Pyruvate + H+ -> CO2 + H2O2 + Acetylphosphate  (cytosol)
   Genes: 390333_._13_._peg_._1412 or 390333_._13_._peg_._1565 or 390333_._13_._peg_._1760 or 390333_._13_._peg_._1761 or 390333_._13_._peg_._1763 or 390333_._13_._peg_._1848 or 390333_._13_._peg_._1849 or 390333_._13_._peg_._1850 or 390333_._13_._peg_._523 or 390333_._13_._peg_._734

3. ATP:pyruvate,water phosphotransferase, EC 2.7.9.2
   H2O + ATP + Pyruvate -> Phosphate + AMP + Phosphoenolpyruvate + 3 H+  (cytosol)
   Genes: 390333_._13_._peg_._1405 or 390333_._13_._peg_._1406 or 390333_._13_._peg_._1407 or 390333_._13_._peg_._1408 or 390333_._13_._peg_._1409

4. phosphate:oxaloacetate carboxy-lyase (adding phosphate;phosphoenolpyruvate-forming), EC 4.1.1.31
   Phosphate + Oxaloacetate + H+ <-> H2O + CO2 + Phosphoenolpyruvate  (cytosol)
   Genes: 390333_._13_._peg_._298

5. (R)-Lactate:NAD+ oxidoreductase, EC 1.1.1.28
   NAD + D-Lactate <-> NADH + Pyruvate + H+  (cytosol)
   Genes: (390333_._13_._peg_._1447 or 390333_._13_._peg_._1571 or 390333_._13_._peg_._679) or (390333_._13_._peg_._1447 or 390333_._13_._peg_._1571 or 390333_._13_._peg_._679)

6. (S)-Lactate:ferricytochrome-c 2-oxidoreductase, EC 1.1.2.3
   2 Cytochrome c3+ + L-Lactate <-> Pyruvate + 2 H+ + 2 Cytochrome c2+  (cytosol)
   Genes: 390333_._13_._peg_._799 or 390333_._13_._peg_._814

7. oxaloacetate carboxy-lyase (pyruvate-forming), EC 1.1.1.38, 1.1.1.40, 4.1.1.112
   Oxaloacetate + H+ -> CO2 + Pyruvate  (cytosol)
   Genes: 390333_._13_._peg_._588

Genes: 390333_._13_._peg_._1412, 390333_._13_._peg_._1565, 390333_._13_._peg_._1760, 390333_._13_._peg_._1761, 390333_._13_._peg_._1763, 390333_._13_._peg_._1848, 390333_._13_._peg_._1849, 390333_._13_._peg_._1850, 390333_._13_._peg_._523, 390333_._13_._peg_._734, 390333_._13_._peg_._1447, 390333_._13_._peg_._1571, 390333_._13_._peg_._679, 390333_._13_._peg_._1405, 390333_._13_._peg_._1406, 390333_._13_._peg_._1407, 390333_._13_._peg_._1408, 390333_._13_._peg_._1409, 390333_._13_._peg_._298, 390333_._13_._peg_._588, 390333_._13_._peg_._799, 390333_._13_._peg_._814

Subsystem: Pyruvate metabolism